# beta-Alanine metabolism - Helicobacter pylori P12
KEGG pathway hpp00410
Organism: Helicobacter pylori P12 (Prokaryotes > Bacteria > Campylobacterota > Helicobacter)
The steps and any description are KEGG's general ones. This genome's genes are matched to them by orthology.
Class: Metabolism > Metabolism of other amino acids

Reactions
  beta-Alanine => Pantothenate. ATP + (R)-Pantoate + beta-Alanine <=> AMP + Diphosphate + Pantothenate (R02473, EC 6.3.2.1). Catalysed by pantoate--beta-alanine ligase: panC (HPP12_0006).
  L-Aspartate => beta-Alanine. L-Aspartate <=> beta-Alanine + CO2 (R00489, EC 4.1.1.11). Catalysed by aspartate 1-decarboxylase: panD (HPP12_0030).
